BP (cumbof/muODE): coenzyme A biosynthesis I (prokaryotic)
Organism: an organism or community that the file does not name
5 reactions and 3 genes.

- CTP + L-Cysteine + 4-phosphopantothenate -> 2 H+ + PPi + CMP + (R)-4'-Phosphopantothenoyl-L-cysteine in the cytosol. (R)-4'-Phosphopantothenate:L-cysteine ligase (EC 6.3.2.5), encoded by ABXX02000001_1_101.
- H+ + (R)-4'-Phosphopantothenoyl-L-cysteine -> CO2 + Phosphopantetheine in the cytosol. N-[(R)-4'-Phosphopantothenoyl]-L-cysteine carboxy-lyase (EC 4.1.1.36), encoded by ABXX02000001_1_101.
- ATP + Phosphopantetheine <-> Dephospho-CoA + PPi in the cytosol. ATP:pantetheine-4'-phosphate adenylyltransferase (EC 2.7.7.3), encoded by ABXX02000001_1_389.
- ATP + Dephospho-CoA -> H+ + ADP + CoA in the cytosol. ATP:dephospho-CoA 3'-phosphotransferase (EC 2.7.1.24), encoded by ABXX02000003_1_70.
- ATP + L-Cysteine + 4-phosphopantothenate -> 2 H+ + AMP + PPi + (R)-4'-Phosphopantothenoyl-L-cysteine in the cytosol. (R)-4'-Phosphopantothenate:L-cysteine ligase (EC 6.3.2.5), encoded by ABXX02000001_1_101.